Plasmodium falciparum 3D7_GCF_000002765.6.seed (wupeng1998/PEAR): Glycine, serine and threonine metabolism
Organism: Plasmodium falciparum 3D7
11 reactions and 3 genes.
The model file names no subsystems; reactions are grouped by the subsystem or pathway that their identifiers have in BiGG, VMH, KEGG or MetaCyc, so a group may be only a fragment of its pathway.

1. dihydrolipoylprotein:NAD+ oxidoreductase, EC 1.8.1.4
   NAD + Dihydrolipolprotein <-> NADH + H+ + Lipoylprotein  (cytosol)
   Genes: XP_001349365.1

2. L-Homoserine:NAD+ oxidoreductase, EC 1.1.1.3
   L-Homoserine + NAD -> NADH + H+ + L-Aspartate4-semialdehyde  (cytosol)

3. L-Serine:pyruvate aminotransferase, EC 2.6.1.51
   Hydroxypyruvate + L-Alanine -> Pyruvate + L-Serine  (cytosol)

4. 5,10-Methylenetetrahydrofolate:glycine hydroxymethyltransferase, EC 2.1.2.1
   H2O + Glycine + 5-10-Methylenetetrahydrofolate <-> L-Serine + Tetrahydrofolate  (cytosol)
   Genes: XP_001350750.1

5. L-serine hydro-lyase [adding 1-C-(indol-3-yl)glycerol 3-phosphate; L-tryptophan and glyceraldehyde-3-phosphate-forming], EC 4.2.1.20
   L-Serine + Indoleglycerol phosphate -> H2O + L-Tryptophan + Glyceraldehyde3-phosphate  (cytosol)

6. L-serine hydro-lyase (adding homocysteine; L-cystathionine-forming), EC 4.2.1.22
   L-Serine + Homocysteine -> (2R)-2-azaniumyl-4-{[(2R)-2-azaniumyl-2-carboxylatoethyl]sulfanyl}butanoate + H2O  (cytosol)

7. CYSTAGLY-RXN
   H2O + (2R)-2-azaniumyl-4-{[(2R)-2-azaniumyl-2-carboxylatoethyl]sulfanyl}butanoate -> NH3 + L-Cysteine + 2-Oxobutyrate  (cytosol)

8. ATP:L-homoserine O-phosphotransferase, EC 2.7.1.39
   ATP + L-Homoserine -> O-Phospho-L-homoserine + ADP + H+  (cytosol)

9. O-phospho-L-homoserine phosphate-lyase (adding water;L-threonine-forming), EC 4.2.3.1, 4.2.99.2
   H2O + O-Phospho-L-homoserine -> Phosphate + L-Threonine  (cytosol)

10. L-threonine acetaldehyde-lyase (glycine-forming), EC 4.1.2.5
   L-Threonine -> Glycine + Acetaldehyde  (cytosol)

11. Succinyl-CoA:glycine C-succinyl-transferase(decarboxylating), EC 2.3.1.37
   Glycine + H+ + Succinyl-CoA -> CoA + CO2 + 5-Aminolevulinate  (cytosol)
   Genes: XP_001350846.1

Genes: XP_001349365.1, XP_001350750.1, XP_001350846.1